One subsystem of Lactobacillus sakei subsp. carnosus DSM 15831 (Tjmoutinho/Lactobacillus), a genome-scale metabolic model of Latilactobacillus sakei subsp. carnosus DSM 15831: 7 reactions and 1 gene.
The model file names no subsystems; reactions are grouped by the subsystem or pathway that their identifiers have in BiGG, VMH, KEGG or MetaCyc, so a group may be only a fragment of its pathway.

1. L-Tyrosine:2-oxoglutarate aminotransferase, EC 2.6.1.1, 2.6.1.5, 2.6.1.57
   2-Oxoglutarate + L-Tyrosine <-> L-Glutamate + p-hydroxyphenylpyruvate  (cytosol)
   Genes: 525363_._3_._peg_._627

2. all-trans-octaprenyl-diphosphate:4-hydroxybenzoate 3-octaprenyltransferase, EC 2.5.1.-, 2.5.1.39
   4-Hydroxybenzoate + Farnesylfarnesylgeraniol -> PPi + H+ + 3-Octaprenyl-4-hydroxybenzoate  (cytosol)

3. 3-octaprenyl-4-hydroxybenzoate carboxy-lyase, EC 4.1.1.-
   H+ + 3-Octaprenyl-4-hydroxybenzoate -> CO2 + 2-Octaprenylphenol  (cytosol)

4. S-adenosyl-L-methionine:3-(all-trans-octaprenyl)benzene-1,2-diol 2-O-methyltransferase, EC 2.1.1.222
   S-Adenosyl-L-methionine + 2-Octaprenyl-6-hydroxyphenol -> S-Adenosyl-homocysteine + H+ + 2-Octaprenyl-6-methoxyphenol  (cytosol)

5. rxn03397_c, EC 2.1.1.201
   S-Adenosyl-L-methionine + 2-Octaprenyl-6-methoxy-1,4-benzoquinone -> S-Adenosyl-homocysteine + H+ + 2-Octaprenyl-3-methyl-6-methoxy-1,4-benzoquinone  (cytosol)

6. 2-Octaprenyl-3-methyl-6-methoxy-1,4-benzoquinone ,NADPH2:oxygen oxidoreductase, EC 1.14.13.-
   NADPH + O2 + H+ + 2-Octaprenyl-3-methyl-6-methoxy-1,4-benzoquinone -> H2O + NADP + 2-Octaprenyl-3-methyl-5-hydroxy-6-methoxy-1,4-benzoquinone  (cytosol)

7. 3-demethylubiquinone-9 3-o-methyltransferase, EC 2.1.1.64
   S-Adenosyl-L-methionine + 2-Octaprenyl-3-methyl-5-hydroxy-6-methoxy-1,4-benzoquinone -> S-Adenosyl-homocysteine + H+ + Ubiquinone-8  (cytosol)

Subsystem: Ubiquinone and other terpenoid-quinone biosynthesis